. (ModelSEED/MicrobiomeNotebooks): Pyruvate metabolism
Organism: Clostridiales bacterium
9 reactions and 7 genes.
The model file names no subsystems; reactions are grouped by the subsystem or pathway that their identifiers have in BiGG, VMH, KEGG or MetaCyc, so a group may be only a fragment of its pathway.

- NAD + L-Malate => NADH + CO2 + Pyruvate in the cytosol. (S)-malate:NAD+ oxidoreductase (decarboxylating) (EC 1.1.1.38, 1.1.1.39), encoded by HJBCNJ_01300.
- ATP + Phosphate + Pyruvate => PPi + AMP + Phosphoenolpyruvate + 2 H+ in the cytosol. ATP:pyruvate,phosphate phosphotransferase (EC 2.7.9.1), encoded by HJBCNJ_06515 or HJBCNJ_06520.
- H2O + CO2 + Phosphoenolpyruvate => Phosphate + Oxaloacetate + H+ in the cytosol. phosphate:oxaloacetate carboxy-lyase (adding phosphate;phosphoenolpyruvate-forming) (EC 4.1.1.31), no gene assigned.
- Oxaloacetate + H+ => CO2 + Pyruvate in the cytosol. oxaloacetate carboxy-lyase (pyruvate-forming) (EC 1.1.1.38, 1.1.1.40, 4.1.1.112), encoded by HJBCNJ_09910.
- CoA + Pyruvate => Acetyl-CoA + Formate in the cytosol. Acetyl-CoA:formate C-acetyltransferase (EC 2.3.1.54), encoded by HJBCNJ_06095.
- NADP + L-Malate => NADPH + CO2 + Pyruvate in the cytosol. (S)-Malate:NADP+ oxidoreductase(oxaloacetate-decarboxylating) (EC 1.1.1.40), encoded by HJBCNJ_01300.
- H2O + (R)-S-Lactoylglutathione => GSH + H+ + D-Lactate in the cytosol. (R)-S-Lactoylglutathione hydrolase (EC 3.1.2.6), encoded by HJBCNJ_05870.
- (R)-S-Lactoylglutathione <=> GSH + 2-Oxopropanal in the cytosol. (R)-S-Lactoylglutathione methylglyoxal-lyase (isomerizing) (EC 4.4.1.5), encoded by HJBCNJ_03455.
- 2 Cytochrome c3+ + L-Lactate => Pyruvate + 2 H+ + 2 Cytochrome c2+ in the cytosol. (S)-Lactate:ferricytochrome-c 2-oxidoreductase (EC 1.1.2.3), no gene assigned.

Genes: HJBCNJ_09910, HJBCNJ_06515, HJBCNJ_06520, HJBCNJ_01300, HJBCNJ_05870, HJBCNJ_06095, HJBCNJ_03455